model (MSBIDynamics/HMPV-Host-VBOF): Transport, extracellular (part 2 of 2)
Organism: Homo sapiens
360 reactions and 182 genes.
The model file names no subsystems; reactions are grouped by the subsystem or pathway that their identifiers have in BiGG, VMH, KEGG or MetaCyc, so a group may be only a fragment of its pathway.

reaction | equation | compartment | EC | gene rule | PMID
Adenosine transport (Na/Adn cotransport) | Adenosine [extracellular space] + Sodium [extracellular space] -> Adenosine [cytosol] + Sodium [cytosol] | several | - | SLC28A3 or SLC28A1 or SLC28A2 or SLC28A1 | -
Adenosine transport (1:2 Na/Adn cotransport) | Adenosine [extracellular space] + 2 Sodium [extracellular space] -> Adenosine [cytosol] + 2 Sodium [cytosol] | several | - | SLC28A3 | -
ADPribose transport | ADPribose [extracellular space] -> ADPribose [cytosol] | several | - | CD38 | -
Adrenaline secretion via secretory vesicle (ATP driven) | 3 Adrenaline [cytosol] + 2 ATP [cytosol] + 2 H2O [cytosol] -> 2 ADP [cytosol] + 3 Adrenaline [extracellular space] + 2 H+ [cytosol] + 2 Phosphate [cytosol] | several | - | SLC18A1 or SLC18A2 | -
Xenobiotic transport | Aflatoxin c [extracellular space] <-> Aflatoxin c [cytosol] | several | - | - | -
Xenobiotic transport | Antipyrene c [extracellular space] <-> Antipyrene c [cytosol] | several | - | - | -
Xenobiotic transport | Alpha-Pinene-oxide [extracellular space] <-> Alpha-Pinene-oxide [cytosol] | several | - | - | -
Xenobiotic transport | (+)-alpha-Pinene [extracellular space] <-> (+)-alpha-Pinene [cytosol] | several | - | - | -
L arabinoase extracellular transport | L-Arabinose [extracellular space] <-> L-Arabinose [cytosol] | several | - | - | -
L-arginine transport in via sodium symport | L-Arginine [extracellular space] + Sodium [extracellular space] -> L-Arginine [cytosol] + Sodium [cytosol] | several | - | SLC6A14 | -
(R)-3-Hydroxybutanoate transport via H+ symport | (R)-3-Hydroxybutanoate [extracellular space] + H+ [extracellular space] <-> (R)-3-Hydroxybutanoate [cytosol] + H+ [cytosol] | several | - | - | -
Cys-Gly transport in via proton symport | Cys Gly [extracellular space] + 2 H+ [extracellular space] -> Cys Gly [cytosol] + 2 H+ [cytosol] | several | - | SLC15A2 | -
CGMP transport (ATP-dependent) | 3',5'-Cyclic GMP [cytosol] + ATP [cytosol] + H2O [cytosol] -> 3',5'-Cyclic GMP [extracellular space] + ADP [cytosol] + H+ [cytosol] + Phosphate [cytosol] | several | - | ABCC5 or ABCC4 or ABCC5 | -
Choline, sodium cotransport | Choline [extracellular space] + Sodium [extracellular space] <-> Choline [cytosol] + Sodium [cytosol] | several | - | SLC5A7 | -
Choline uniport | Choline [extracellular space] <-> Choline [cytosol] | several | - | SLC22A5 or SLC22A2 or SLC22A2 | -
Cholesterol efflux (ATP depedent) | ATP [cytosol] + Chsterol c [cytosol] + H2O [cytosol] -> ADP [cytosol] + Chsterol c [extracellular space] + H+ [cytosol] + Phosphate [cytosol] | several | - | ABCA1 | -
Citrate transport via sodium symport | Citrate [extracellular space] + 2 Sodium [extracellular space] <-> Citrate [cytosol] + 2 Sodium [cytosol] | several | - | SLC13A2 | -
Citrate transport via sodium symport | Citrate [extracellular space] + 4 Sodium [extracellular space] <-> Citrate [cytosol] + 4 Sodium [cytosol] | several | - | SLC13A5 | -
Cytosine transport via facilated diffusion | Cytosine [extracellular space] <-> Cytosine [cytosol] | several | - | SLC29A2 | -
Cyanide transport via diffusion (extracellular to cytosol) | Hydrogen cyanide [extracellular space] <-> Hydrogen cyanide [cytosol] | several | - | - | -
Cytidine facilated transport in cytosol | Cytidine [extracellular space] <-> Cytidine [cytosol] | several | - | SLC29A1 or SLC29A2 | -
Cytidine transport in via sodium symport | Cytidine [extracellular space] + Sodium [extracellular space] -> Cytidine [cytosol] + Sodium [cytosol] | several | - | SLC28A3 or SLC28A1 or SLC28A1 | -
Cytidine transport (1:2 Na/cytd cotransport) | Cytidine [extracellular space] + 2 Sodium [extracellular space] -> Cytidine [cytosol] + 2 Sodium [cytosol] | several | - | SLC28A3 | -
Deoxyinosine transport via diffusion | Deoxyinosine [extracellular space] <-> Deoxyinosine [cytosol] | several | - | SLC29A2 | -
Fatty acid transport via diffusion | Dihomo-gamma-linolenic acid (n-6) [extracellular space] <-> Dihomo-gamma-linolenic acid (n-6) [cytosol] | several | - | SLC27A5 | -
Xenobiotic transport | Dmantipyrine c [extracellular space] <-> Dmantipyrine c [cytosol] | several | - | - | -
Biotin uptake | Biotin [extracellular space] + H+ [extracellular space] <-> Biotin [cytosol] + H+ [cytosol] | several | - | SLC16A1 | -
Biotin transport via sodium symport | ATP [cytosol] + Biotin [extracellular space] + H2O [cytosol] + 2 Sodium [extracellular space] -> ADP [cytosol] + Biotin [cytosol] + H+ [cytosol] + 2 Sodium [cytosol] + Phosphate [cytosol] | several | - | SLC5A6 | -
Butyrate transport via proton symport, reversible | Butyrate (n-C4:0) [extracellular space] + H+ [extracellular space] <-> Butyrate (n-C4:0) [cytosol] + H+ [cytosol] | several | - | SLC16A1 | -
CAMP transport (ATP-dependent) | ATP [cytosol] + CAMP [cytosol] + H2O [cytosol] -> ADP [cytosol] + CAMP [extracellular space] + H+ [cytosol] + Phosphate [cytosol] | several | - | ABCC4 or ABCC5 or ABCC5 | -
Xenobiotic transport | (-)-trans-carveol [extracellular space] <-> (-)-trans-carveol [cytosol] | several | - | - | -
Fatty acid transport via diffusion | Clupanodonic acid [extracellular space] <-> Clupanodonic acid [cytosol] | several | - | - | -
Xenobiotic transport | Coumarin; 2H-1-Benzopyran-2-one [extracellular space] <-> Coumarin; 2H-1-Benzopyran-2-one [cytosol] | several | - | - | -
CO transporter via diffusion | Carbon monoxide [cytosol] <-> Carbon monoxide [extracellular space] | several | - | - | -
CREATt4 LPAREN 2 RPAREN r | Creatine cytosol [extracellular space] + 2 Sodium [extracellular space] <-> Creatine cytosol [cytosol] + 2 Sodium [cytosol] | several | - | SLC6A8 or SLC6A10P | -
Crmp hs transport | Ceramide 1-phosphate [cytosol] <-> Ceramide 1-phosphate [extracellular space] | several | - | - | -
Fatty acid transport via diffusion | Docosa-4,7,10,13,16-pentaenoic acid (n-6) [extracellular space] <-> Docosa-4,7,10,13,16-pentaenoic acid (n-6) [cytosol] | several | - | - | -
DEBRISOQUINEt | Debrisoquine c [extracellular space] <-> Debrisoquine c [cytosol] | several | - | SLC22A2 or SLC22A2 | -
Bile acid intracellular transport | Chenodeoxyglycocholate [extracellular space] <-> Chenodeoxyglycocholate [cytosol] | several | - | - | -
Dehydroascorbate transport (uniport) | Dehydroascorbate [extracellular space] <-> Dehydroascorbate [cytosol] | several | - | SLC2A1 or SLC2A3 or SLC2A4 | -
Fatty acid transport via diffusion | Eicosatetranoic acid [extracellular space] <-> Eicosatetranoic acid [cytosol] | several | - | - | -
Fatty acid transport via diffusion | Elaidic acid [extracellular space] <-> Elaidic acid [cytosol] | several | - | SLC27A2 | -
ABC transporter | ATP [cytosol] + Estrone 3-glucosiduronic acid [cytosol] + H2O [cytosol] -> ADP [cytosol] + Estrone 3-glucosiduronic acid [extracellular space] + H+ [cytosol] + Phosphate [cytosol] | several | - | ABCC3 or ABCC3 or ABCC3 | -
Estrone-3-sulfate transport via sodium cotransport | Estrone 3-sulfate [extracellular space] + 2 Sodium [extracellular space] -> Estrone 3-sulfate [cytosol] + 2 Sodium [cytosol] | several | - | SLC10A1 | -
Ethanol reversible transport | Ethanol [extracellular space] <-> Ethanol [cytosol] | several | - | - | -
Dopamine 3-0-sulfate transport (diffusion) | Dopamine 3-O-sulfate [cytosol] -> Dopamine 3-O-sulfate [extracellular space] | several | - | - | -
D-3-amino-isobutyrate transport | D-3-Amino-isobutanoate [cytosol] -> D-3-Amino-isobutanoate [extracellular space] | several | - | - | -
D lactate transport via proton symport | H+ [extracellular space] + D-Lactate [extracellular space] <-> H+ [cytosol] + D-Lactate [cytosol] | several | - | SLC16A3 or SLC16A8 or SLC16A7 or SLC16A1 | -
Xenobiotic transport | 8,9 epxoy aflatoxin B1 [extracellular space] <-> 8,9 epxoy aflatoxin B1 [cytosol] | several | - | - | -
Xenobiotic transport | Hydroxylated ebastine [extracellular space] <-> Hydroxylated ebastine [cytosol] | several | - | - | -
Xenobiotic transport | Ebastine c [extracellular space] <-> Ebastine c [cytosol] | several | - | - | -
ARGtiDF | L-Arginine [extracellular space] -> L-Arginine [cytosol] | several | - | SLC7A3 or SLC7A2 or SLC38A4 or SLC7A1 | -
L-ascorbate transport via proton symport | L-Ascorbate [extracellular space] + Sodium [extracellular space] <-> L-Ascorbate [cytosol] + Sodium [cytosol] | several | - | SLC23A1 or SLC23A1 or SLC23A2 or SLC23A2 | -
Fatty acid electroneutral transport | Sodium [cytosol] + Octadecenoate (n-C18:1) [cytosol] <-> Sodium [extracellular space] + Octadecenoate (n-C18:1) [extracellular space] | several | - | SLC27A1 or SLC27A1 | -
L-lactate reversible transport via sodium symport | L-Lactate [extracellular space] + Sodium [extracellular space] <-> L-Lactate [cytosol] + Sodium [cytosol] | several | - | SLC5A8 | -
L lactate reversible transport via proton symport | H+ [extracellular space] + L-Lactate [extracellular space] <-> H+ [cytosol] + L-Lactate [cytosol] | several | - | SLC16A8 or SLC16A3 or SLC16A1 or SLC16A7 | -
Fatty acid electroneutral transport | Sodium [cytosol] + Octadecanoate (n-C18:0) [cytosol] <-> Sodium [extracellular space] + Octadecanoate (n-C18:0) [extracellular space] | several | - | SLC27A1 or SLC27A1 | -
Fatty acid electroneutral transport | Arachidic acid [cytosol] + Sodium [cytosol] <-> Arachidic acid [extracellular space] + Sodium [extracellular space] | several | - | SLC27A5 | -
Fatty acid electroneutral transport | Adrenic acid [cytosol] + Sodium [cytosol] <-> Adrenic acid [extracellular space] + Sodium [extracellular space] | several | - | SLC27A2 or SLC27A5 | -
Fatty acid electroneutral transport | Lignoceric acid [cytosol] + Sodium [cytosol] <-> Lignoceric acid [extracellular space] + Sodium [extracellular space] | several | - | SLC27A2 or SLC27A5 | -
Fatty acid electroneutral transport | Sodium [cytosol] + Nervonic acid [cytosol] <-> Sodium [extracellular space] + Nervonic acid [extracellular space] | several | - | SLC27A2 or SLC27A5 | -
D-fructose transport in via uniport | D-Fructose [extracellular space] <-> D-Fructose [cytosol] | several | - | SLC2A5 or SLC2A2 or SLC2A7 or SLC2A11 or SLC2A8 | -
D-fructose transport  via sodium cotransport | D-Fructose [extracellular space] + Sodium [extracellular space] <-> D-Fructose [cytosol] + Sodium [cytosol] | several | - | SLC5A9 | -
Galactose transport (uniport) | D-Galactose [extracellular space] <-> D-Galactose [cytosol] | several | - | SLC2A2 or SLC2A1 or SLC2A3 or SLC2A10 or SLC2A8 | -
D-galactose transport  via proton symport | D-Galactose [extracellular space] + 2 H+ [extracellular space] <-> D-Galactose [cytosol] + 2 H+ [cytosol] | several | - | SLC5A1 | -
Galactose transport via sodium symport | D-Galactose [extracellular space] + Sodium [extracellular space] <-> D-Galactose [cytosol] + Sodium [cytosol] | several | - | SLC5A9 | -
Galactose transport via sodium symport | D-Galactose [extracellular space] + 2 Sodium [extracellular space] <-> D-Galactose [cytosol] + 2 Sodium [cytosol] | several | - | SLC5A1 | -
Bile acid intracellular transport | Glycochenodeoxycholate [extracellular space] <-> Glycochenodeoxycholate [cytosol] | several | - | - | -
Glucosamine transport (uniport) | D-Glucosamine [extracellular space] <-> D-Glucosamine [cytosol] | several | - | SLC2A4 or SLC2A1 or SLC2A2 | -
Glucose transport via membrane vesicle | D-Glucose [endoplasmic reticulum] -> D-Glucose [extracellular space] | several | - | - | -
Glucose transport via sodium symport | D-Glucose [extracellular space] + 2 Sodium [extracellular space] <-> D-Glucose [cytosol] + 2 Sodium [cytosol] | several | - | SLC5A1 | -
Glucose transport  uniport | D-Glucose [extracellular space] <-> D-Glucose [cytosol] | several | - | SLC2A6 or SLC2A11 or SLC2A10 or SLC2A4 or SLC2A1 or SLC2A14 or SLC2A12 or SLC2A3 or SLC2A9 or SLC2A9 or SLC2A8 or SLC2A2 or SLC2A7 | -
D-glucose transport in via proton symport | D-Glucose [extracellular space] + 2 H+ [extracellular space] <-> D-Glucose [cytosol] + 2 H+ [cytosol] | several | - | SLC5A1 | -
D-glucose transport in via proton symport | D-Glucose [extracellular space] + H+ [extracellular space] <-> D-Glucose [cytosol] + H+ [cytosol] | several | - | SLC5A2 | -
Glucose transport via sodium symport | D-Glucose [extracellular space] + Sodium [extracellular space] <-> D-Glucose [cytosol] + Sodium [cytosol] | several | - | SLC5A2 or SLC5A12 or SLC5A10 or SLC5A3 or SLC5A9 | -
Guanosine facilated transport in cytosol | Guanosine [extracellular space] <-> Guanosine [cytosol] | several | - | SLC29A2 or SLC29A1 | -
Guanosine transport in via sodium symport | Guanosine [extracellular space] + Sodium [extracellular space] -> Guanosine [cytosol] + Sodium [cytosol] | several | - | SLC28A2 or SLC28A3 | -
Guanosine transport in via sodium (1:2) symport | Guanosine [extracellular space] + 2 Sodium [extracellular space] -> Guanosine [cytosol] + 2 Sodium [cytosol] | several | - | SLC28A3 | -
GLYBt4 LPAREN 2 RPAREN r | Glycine betaine [extracellular space] + 2 Sodium [extracellular space] <-> Glycine betaine [cytosol] + 2 Sodium [cytosol] | several | - | SLC6A12 | -
Guanine transport | Guanine [extracellular space] <-> Guanine [cytosol] | several | - | SLC29A2 | -
H2O transport via diffusion | H2O [extracellular space] <-> H2O [cytosol] | several | - | SLC5A1 | -
Fatty acid transport via diffusion | Hexacosanoate n C260 [extracellular space] <-> Hexacosanoate n C260 [cytosol] | several | - | - | -
L-histidine transport in via sodium symport | L-Histidine [extracellular space] + Sodium [extracellular space] -> L-Histidine [cytosol] + Sodium [cytosol] | several | - | SLC6A14 or SLC38A2 | -
Histidine transport (Na, H coupled) | H+ [cytosol] + L-Histidine [extracellular space] + 2 Sodium [extracellular space] <-> H+ [extracellular space] + L-Histidine [cytosol] + 2 Sodium [cytosol] | several | - | SLC38A3 | -
Xenobiotic transport | Umbelliferone; 7-Hydroxy-2H-1-Benzopyran-2-one [extracellular space] <-> Umbelliferone; 7-Hydroxy-2H-1-Benzopyran-2-one [cytosol] | several | - | - | -
Hydroxyphenylacetate transport via diffusion | 4-Hydroxyphenylacetate [cytosol] <-> 4-Hydroxyphenylacetate [extracellular space] | several | - | - | -
Fatty acid transport via diffusion | Heptadecanoate C170 [extracellular space] <-> Heptadecanoate C170 [cytosol] | several | - | - | -
Hydroxylated estrogen derivative transport | 4,17 dihydroxy estradiol [cytosol] <-> 4,17 dihydroxy estradiol [extracellular space] | several | - | - | -
Xenobiotic transport | Limnen c [extracellular space] <-> Limnen c [cytosol] | several | - | - | -
Iodide uniport | I c [extracellular space] <-> I c [cytosol] | several | - | SLC5A8 | -
Na+ / iodide cotransport | I c [extracellular space] + 2 Sodium [extracellular space] <-> I c [cytosol] + 2 Sodium [cytosol] | several | - | SLC5A5 | -
Hypoxanthine transport | Hypoxanthine [extracellular space] <-> Hypoxanthine [cytosol] | several | - | SLC29A2 | -
Fatty acid transport via diffusion | Linoelaidic acid (all trans C18:2) [extracellular space] <-> Linoelaidic acid (all trans C18:2) [cytosol] | several | - | - | -
Linoleic acid (n-C18:2) transport in via diffusion | Linoleic acid (all cis C18:2) n-6 [extracellular space] <-> Linoleic acid (all cis C18:2) n-6 [cytosol] | several | - | SLC27A5 | -
Fatty acid transport via diffusion | Alpha-Linolenic acid, C18:3, n-3 [extracellular space] <-> Alpha-Linolenic acid, C18:3, n-3 [cytosol] | several | - | SLC27A5 | -
Fatty acid transport via diffusion | Gamma-linolenic acid [extracellular space] <-> Gamma-linolenic acid [cytosol] | several | - | SLC27A5 | -
L-isoleucine transport in via sodium symport | L-Isoleucine [extracellular space] + Sodium [extracellular space] -> L-Isoleucine [cytosol] + Sodium [cytosol] | several | - | SLC6A14 | -
L-isoleucine transport via diffusion (extracellular to cytosol) | L-Isoleucine [extracellular space] <-> L-Isoleucine [cytosol] | several | - | SLC43A1 or SLC43A2 | -
Inositol transport via sodium symport | Myo-Inositol [extracellular space] + Sodium [extracellular space] <-> Myo-Inositol [cytosol] + Sodium [cytosol] | several | - | SLC5A3 | -
Inositol transport via sodium symport | Myo-Inositol [extracellular space] + 2 Sodium [extracellular space] <-> Myo-Inositol [cytosol] + 2 Sodium [cytosol] | several | - | SLC5A11 | -
Inosine transport (diffusion) | Inosine [extracellular space] <-> Inosine [cytosol] | several | - | SLC29A2 or SLC29A1 | -
Inosine transport in via sodium symport | Inosine [extracellular space] + Sodium [extracellular space] -> Inosine [cytosol] + Sodium [cytosol] | several | - | SLC28A3 or SLC28A2 | -
Inosine transport in via sodium (1:2) symport | Inosine [extracellular space] + 2 Sodium [extracellular space] -> Inosine [cytosol] + 2 Sodium [cytosol] | several | - | SLC28A3 | -
Metanephrine secretion via secretory vesicle (ATP driven) | 2 ATP [cytosol] + 2 H2O [cytosol] + 3 Metanephrine [cytosol] -> 2 ADP [cytosol] + 2 H+ [cytosol] + 3 Metanephrine [extracellular space] + 2 Phosphate [cytosol] | several | - | - | -
3-mercaptolactate-cysteine disulfide transport, extracellular | 3-mercaptolactate-cysteine disulfide [cytosol] -> 3-mercaptolactate-cysteine disulfide [extracellular space] | several | - | - | -
L-methionine transport in via sodium symport | L-Methionine [extracellular space] + Sodium [extracellular space] -> L-Methionine [cytosol] + Sodium [cytosol] | several | - | SLC38A1 or SLC38A2 or SLC6A14 or SLC22A5 | -
L-methionine transport via diffusion (extracellular to cytosol) | L-Methionine [extracellular space] <-> L-Methionine [cytosol] | several | - | SLC43A1 or SLC43A2 | -
Maltose transport (uniport) | Maltose [extracellular space] <-> Maltose [cytosol] | several | - | SLC2A3 | -
Mannose transport (uniport) | D-Mannose [extracellular space] <-> D-Mannose [cytosol] | several | - | SLC2A3 or SLC2A1 or SLC2A2 | -
D-mannose transport via sodium cotransport | D-Mannose [extracellular space] + Sodium [extracellular space] <-> D-Mannose [cytosol] + Sodium [cytosol] | several | - | SLC5A9 | -
Nicotinic acid transport | Nicotinate [extracellular space] -> Nicotinate [cytosol] | several | - | - | -
Sodium transport (uniport) | Sodium [extracellular space] <-> Sodium [cytosol] | several | - | SLC5A1 or SLC5A3 or SLC5A5 | -
Sodium proton antiporter  HNA is 11 | H+ [extracellular space] + Sodium [cytosol] <-> H+ [cytosol] + Sodium [extracellular space] | several | - | SLC9A2 or SLC9A3 or SLC9A4 or SLC9A5 or SLC9A1 | -
Sodium/ammonium proton antiporter | Sodium [cytosol] + Ammonium [extracellular space] <-> Sodium [extracellular space] + Ammonium [cytosol] | several | - | SLC9A3 or SLC9A2 or SLC9A1 | -
Ammonia transport via proton antiport | H+ [extracellular space] + Ammonium [cytosol] <-> H+ [cytosol] + Ammonium [extracellular space] | several | - | RHAG or RHBG | -
Nicotinamide acid uptake | Nicotinamide [extracellular space] -> Nicotinamide [cytosol] | several | - | - | -
NO transport (diffusion) | Nitric oxide [extracellular space] <-> Nitric oxide [cytosol] | several | - | - | -
Xenobiotic transport | Naphthalene [extracellular space] <-> Naphthalene [cytosol] | several | - | - | -
Fatty acid transport | Tetradecanoate (n-C14:0) [extracellular space] -> Tetradecanoate (n-C14:0) [cytosol] | several | - | SLC27A2 | -
Superoxide anion transport via diffusion (extracellular) | Superoxide anion [cytosol] <-> Superoxide anion [extracellular space] | several | - | - | -
O2 transport  diffusion | O2 [extracellular space] <-> O2 [cytosol] | several | - | - | -
Octanoate transport via diffusion | Octanoate (n-C8:0) [extracellular space] <-> Octanoate (n-C8:0) [cytosol] | several | - | - | -
Xenobiotic transport | Omeprazole c [extracellular space] <-> Omeprazole c [cytosol] | several | - | - | -
Xenobiotic transport | Naphthalene epoxide [extracellular space] <-> Naphthalene epoxide [cytosol] | several | - | - | -
Ornithine transport via diffusion | Ornithine [extracellular space] -> Ornithine [cytosol] | several | - | SLC7A1 or SLC7A2 or SLC7A3 | -
Phosphatidylethanolamine flippase | ATP [cytosol] + H2O [cytosol] + Phosphatidylethanolamine (homo sapiens) [extracellular space] -> ADP [cytosol] + H+ [cytosol] + Phosphatidylethanolamine (homo sapiens) [cytosol] + Phosphate [cytosol] | several | - | ATP10A or ATP8A1 | -
Xenobiotic transport | Perillyl alcohol [extracellular space] <-> Perillyl alcohol [cytosol] | several | - | - | -
PHEACGLN extracellular transport via diffusion | Alpha-N-Phenylacetyl-L-glutamine [cytosol] <-> Alpha-N-Phenylacetyl-L-glutamine [extracellular space] | several | - | - | -
L-phenylalanine transport in via sodium symport | Sodium [extracellular space] + L-Phenylalanine [extracellular space] -> Sodium [cytosol] + L-Phenylalanine [cytosol] | several | - | SLC7A3 or SLC38A4 or SLC6A14 or SLC7A1 or SLC38A1 or SLC7A2 or SLC38A2 | -
L-phenylalanine transport via diffusion (extracellular to cytosol) | L-Phenylalanine [extracellular space] <-> L-Phenylalanine [cytosol] | several | - | SLC43A2 or SLC16A10 | -
Phosphate transport in/out via three Na+ symporter | 3 Sodium [extracellular space] + Phosphate [extracellular space] <-> 3 Sodium [cytosol] + Phosphate [cytosol] | several | - | SLC34A2 or SLC34A1 | -
Phosphate transport in/out via three Na+ symporter | 3 Sodium [extracellular space] + Phosphate [extracellular space] -> 3 Sodium [cytosol] + Phosphate [cytosol] | several | - | SLC17A1 or SLC17A3 or SLC17A4 or SLC17A2 | -
Phosphate transport in/out via Na+ symporter | 1.5 Sodium [extracellular space] + Phosphate [extracellular space] <-> 1.5 Sodium [cytosol] + Phosphate [cytosol] | several | - | SLC20A2 or SLC20A1 | -
Phosphate transport in/out via two Na+ symporter | 2 Sodium [extracellular space] + Phosphate [extracellular space] <-> 2 Sodium [cytosol] + Phosphate [cytosol] | several | - | SLC34A3 | -
Pantothenate sodium symporter  II | ATP [cytosol] + H2O [cytosol] + 2 Sodium [extracellular space] + (R)-Pantothenate [extracellular space] -> ADP [cytosol] + H+ [cytosol] + 2 Sodium [cytosol] + Phosphate [cytosol] + (R)-Pantothenate [cytosol] | several | - | SLC5A6 | -
Prostaglandin uniport | Prostaglandin F2alpha [extracellular space] <-> Prostaglandin F2alpha [cytosol] | several | - | SLC22A2 or SLC22A1 or SLC22A2 | -
L proline reversible transport via proton symport | H+ [extracellular space] + L-Proline [extracellular space] <-> H+ [cytosol] + L-Proline [cytosol] | several | - | SLC36A1 | -
PROt4 LPAREN 2 RPAREN r | 2 Sodium [extracellular space] + L-Proline [extracellular space] <-> 2 Sodium [cytosol] + L-Proline [cytosol] | several | - | SLC6A7 | -
Propionate transport, diffusion | Propionate (n-C3:0) [extracellular space] -> Propionate (n-C3:0) [cytosol] | several | - | - | -
Na+/Proline-L symporter | Sodium [extracellular space] + L-Proline [extracellular space] -> Sodium [cytosol] + L-Proline [cytosol] | several | - | SLC38A1 or SLC38A2 or SLC38A4 | -
Phosphatidylserine flippase | ATP [cytosol] + H2O [cytosol] + Phosphatidylserine (homo sapiens) [extracellular space] -> ADP [cytosol] + H+ [cytosol] + Phosphate [cytosol] + Phosphatidylserine (homo sapiens) [cytosol] | several | - | ATP10A or ATP8A1 | -
Fatty acid transport via diffusion | Pentadecanoate C150 [extracellular space] <-> Pentadecanoate C150 [cytosol] | several | - | - | -
Pyridoxamine transport via diffusion | Pyridoxamine [extracellular space] <-> Pyridoxamine [cytosol] | several | - | - | -
Pyruvate transport in via proton symport | H+ [extracellular space] + Pyruvate [extracellular space] <-> H+ [cytosol] + Pyruvate [cytosol] | several | - | SLC16A3 or SLC16A7 or SLC16A1 | -
Pyridoxine transport via diffusion | Pyridoxine [extracellular space] <-> Pyridoxine [cytosol] | several | - | - | -
Retinoyl glucuronide efflux | Retinoyl glucuronide [cytosol] -> Retinoyl glucuronide [extracellular space] | several | - | - | -
Retinoic acid transport | Retinoate [cytosol] <-> Retinoate [extracellular space] | several | - | - | -
Ribose transport in via proton symporter | H+ [extracellular space] + D-Ribose [extracellular space] -> H+ [cytosol] + D-Ribose [cytosol] | several | - | - | -
Succinate transport via sodium symport | 2 Sodium [extracellular space] + Succinate [extracellular space] <-> 2 Sodium [cytosol] + Succinate [cytosol] | several | - | SLC13A2 | -
Thiamine transport in via proton  antiport | H+ [cytosol] + Thiamin [extracellular space] <-> H+ [extracellular space] + Thiamin [cytosol] | several | - | SLC19A3 or SLC19A2 | -
TAURt4 LPAREN 2 RPAREN r | 2 Sodium [extracellular space] + Taurine [extracellular space] <-> 2 Sodium [cytosol] + Taurine [cytosol] | several | - | SLC6A6 | -
Thiocyanate transport via diffusion (cytosol to extracellular) | Thiocyanate [cytosol] -> Thiocyanate [extracellular space] | several | - | - | -
Bile acid intracellular transport | Taurochenodeoxycholate [extracellular space] <-> Taurochenodeoxycholate [cytosol] | several | - | - | -
Fatty acid transport via diffusion | Tetracosahexaenoic acid, n-3 [extracellular space] <-> Tetracosahexaenoic acid, n-3 [cytosol] | several | - | - | -
Fatty acid transport via diffusion | Tetracosapentaenoic acid, n-3 [extracellular space] <-> Tetracosapentaenoic acid, n-3 [cytosol] | several | - | - | -
Fatty acid transport via diffusion | Tetracosapentaenoic acid, n-6 [extracellular space] <-> Tetracosapentaenoic acid, n-6 [cytosol] | several | - | - | -
Fatty acid transport via diffusion | Stearidonic acid C18:4, n-3 [extracellular space] <-> Stearidonic acid C18:4, n-3 [cytosol] | several | - | - | -
Fatty acid transport via diffusion | Tetracosatetraenoic acid n-6 [extracellular space] <-> Tetracosatetraenoic acid n-6 [cytosol] | several | - | - | -
Thromboxane A2 transport | Thromboxane A2 [extracellular space] <-> Thromboxane A2 [cytosol] | several | - | - | -
Thymidine transport in via sodium symport | Sodium [extracellular space] + Thymidine [extracellular space] -> Sodium [cytosol] + Thymidine [cytosol] | several | - | SLC28A1 or SLC28A3 or SLC28A1 | -
Thymidine transport (1:2 Na/Thymd cotransport) | 2 Sodium [extracellular space] + Thymidine [extracellular space] -> 2 Sodium [cytosol] + Thymidine [cytosol] | several | - | SLC28A3 | -
Tyramine O-sulfate transport (diffusion) | Tyramine O-sulfate [cytosol] -> Tyramine O-sulfate [extracellular space] | several | - | - | -
L-tyrosine transport | L-Tyrosine [extracellular space] <-> L-Tyrosine [cytosol] | several | - | SLC16A10 | -
L-tyrosine transport in via sodium symport | Sodium [extracellular space] + L-Tyrosine [extracellular space] -> Sodium [cytosol] + L-Tyrosine [cytosol] | several | - | SLC6A14 | -
Thymd transport | Thymidine [extracellular space] -> Thymidine [cytosol] | several | - | SLC29A2 or SLC29A1 | -
Urate export from cytosol | Urate [cytosol] -> Urate [extracellular space] | several | - | - | -
Uracil transport via facilated diffusion | Uracil [extracellular space] <-> Uracil [cytosol] | several | - | SLC29A2 | -
Urea transport via facilitate diffusion | Urea [extracellular space] <-> Urea [cytosol] | several | - | SLC14A2 or SLC14A1 or SLC5A1 or SLC5A5 | -
Urea, water cotransport | H2O [extracellular space] + Urea [extracellular space] <-> H2O [cytosol] + Urea [cytosol] | several | - | SLC5A1 | -
Thymine reversible transport via facilated diffusion | Thymine [extracellular space] <-> Thymine [cytosol] | several | - | SLC29A2 | -
Uridine facilated transport in cytosol | Uridine [extracellular space] <-> Uridine [cytosol] | several | - | SLC29A2 or SLC29A1 | -
Uridine transport in via sodium symport | Sodium [extracellular space] + Uridine [extracellular space] -> Sodium [cytosol] + Uridine [cytosol] | several | - | SLC28A2 or SLC28A1 or SLC28A3 or SLC28A1 | -
Uridine transport in via sodium symport (1:2) | 2 Sodium [extracellular space] + Uridine [extracellular space] -> 2 Sodium [cytosol] + Uridine [cytosol] | several | - | SLC28A3 | -
Fatty acid transport via diffusion | Vaccenic acid [extracellular space] <-> Vaccenic acid [cytosol] | several | - | - | -
L-valine transport in via sodium symport | Sodium [extracellular space] + L-Valine [extracellular space] -> Sodium [cytosol] + L-Valine [cytosol] | several | - | SLC6A14 | -
L-valine transport via diffusion (extracellular to cytosol) | L-Valine [extracellular space] <-> L-Valine [cytosol] | several | - | SLC43A1 or SLC43A2 | -
Cholesterol ester transporter | Cholesterol ester [extracellular space] <-> Cholesterol ester [cytosol] | several | - | - | -
24 trihydroxy cholesterol transport | 7-alpha,24(S)-Dihydroxycholesterol [cytosol] <-> 7-alpha,24(S)-Dihydroxycholesterol [extracellular space] | several | - | - | -
Fatty acid transport via diffusion | Timnodonic acid C20:5, n-3 [extracellular space] <-> Timnodonic acid C20:5, n-3 [cytosol] | several | - | - | -
Xenobiotic transport | Tolbutamide c [extracellular space] <-> Tolbutamide c [cytosol] | several | - | - | -
Triiodothyronine sulfate transport (diffusion) | Triiodothyronine sulfate [cytosol] -> Triiodothyronine sulfate [extracellular space] | several | - | - | -
L-tryptophan transport | L-Tryptophan [extracellular space] <-> L-Tryptophan [cytosol] | several | - | SLC16A10 | -
L-tryptophan transport in via sodium symport | Sodium [extracellular space] + L-Tryptophan [extracellular space] -> Sodium [cytosol] + L-Tryptophan [cytosol] | several | - | SLC6A14 | -
Fatty acid transport via diffusion | Arachidonic acid [extracellular space] <-> Arachidonic acid [cytosol] | several | - | SLC27A5 | -
Fatty acid electroneutral transport | Arachidonic acid [cytosol] + Sodium [cytosol] <-> Arachidonic acid [extracellular space] + Sodium [extracellular space] | several | - | SLC27A5 | -
Arginine/Lysine exchanger (Arg in) | L-Arginine [extracellular space] + L-Lysine [cytosol] -> L-Arginine [cytosol] + L-Lysine [extracellular space] | several | - | SLC7A6 and SLC3A2 | -
L-lysine transport in via sodium symport | L-Lysine [extracellular space] + Sodium [extracellular space] -> L-Lysine [cytosol] + Sodium [cytosol] | several | - | SLC6A14 or SLC22A5 | -
LYStiDF | L-Lysine [extracellular space] -> L-Lysine [cytosol] | several | - | SLC7A2 or SLC7A3 or SLC7A1 or SLC38A4 | -
L carnitine reversible transport | L-Carnitine [extracellular space] <-> L-Carnitine [cytosol] | several | - | SLC22A5 | -
L-carnitine outward transport (H+ antiport) | L-Carnitine [cytosol] + H+ [extracellular space] -> L-Carnitine [extracellular space] + H+ [cytosol] | several | - | SLC22A4 | -
L carnitine reversible transport | L-Carnitine [extracellular space] -> L-Carnitine [cytosol] | several | - | SLC22A4 | -
L-carnitine inward transport by Na+ symport | L-Carnitine [extracellular space] + Sodium [extracellular space] -> L-Carnitine [cytosol] + Sodium [cytosol] | several | - | SLC22A5 | -
Fatty acid transport via diffusion | Cervonic acid, C22:6 n-3 [extracellular space] <-> Cervonic acid, C22:6 n-3 [cytosol] | several | - | - | -
Fatty acid electroneutral transport | Cervonic acid, C22:6 n-3 [cytosol] + Sodium [cytosol] <-> Cervonic acid, C22:6 n-3 [extracellular space] + Sodium [extracellular space] | several | - | SLC27A5 or SLC27A2 | -
Dopamine secretion via secretory vesicle (ATP driven) | 2 ATP [cytosol] + 3 Dopamine [cytosol] + 2 H2O [cytosol] -> 2 ADP [cytosol] + 3 Dopamine [extracellular space] + 2 H+ [cytosol] + 2 Phosphate [cytosol] | several | - | SLC18A2 or SLC18A1 | -
DOPAt4 LPAREN 2 RPAREN r | Dopamine [extracellular space] + 2 Sodium [extracellular space] <-> Dopamine [cytosol] + 2 Sodium [cytosol] | several | - | SLC6A3 or SLC6A2 | -
Dopamine uniport | Dopamine [extracellular space] <-> Dopamine [cytosol] | several | - | SLC22A2 or SLC22A3 or SLC22A2 | -
Fatty acid electroneutral transport | Hexadecanoate (n-C16:0) [cytosol] + Sodium [cytosol] <-> Hexadecanoate (n-C16:0) [extracellular space] + Sodium [extracellular space] | several | - | SLC27A4 or SLC27A3 or SLC27A1 or SLC27A1 | -
Hexadecanoate  n C160  transport in via uniport | Hexadecanoate (n-C16:0) [extracellular space] <-> Hexadecanoate (n-C16:0) [cytosol] | several | - | SLC27A5 | -
Histamine secretion via secretory vesicle (ATP driven) | 2 ATP [cytosol] + 2 H2O [cytosol] + 3 Histamine extracellular [cytosol] -> 2 ADP [cytosol] + 2 H+ [cytosol] + 3 Histamine extracellular [extracellular space] + 2 Phosphate [cytosol] | several | - | SLC18A1 or SLC18A2 | -
Histamine uniport | Histamine extracellular [extracellular space] <-> Histamine extracellular [cytosol] | several | - | SLC22A2 or SLC22A2 or SLC22A3 | -
Methionine/Leucine exchange (Met in) | L-Leucine [cytosol] + L-Methionine [extracellular space] -> L-Leucine [extracellular space] + L-Methionine [cytosol] | several | - | SLC7A5 and SLC3A2 | -
L-leucine transport in via sodium symport | L-Leucine [extracellular space] + Sodium [extracellular space] -> L-Leucine [cytosol] + Sodium [cytosol] | several | - | SLC7A2 or SLC38A4 or SLC7A1 or SLC38A1 or SLC3A2 or SLC7A3 or SLC6A14 | -
L-leucine transport via diffusion | L-Leucine [extracellular space] <-> L-Leucine [cytosol] | several | - | SLC43A1 or SLC43A2 | -
Noradrenaline secretion via secretory vesicle (ATP driven) | 2 ATP [cytosol] + 2 H2O [cytosol] + 3 Norepinephrine [cytosol] -> 2 ADP [cytosol] + 2 H+ [cytosol] + 3 Norepinephrine [extracellular space] + 2 Phosphate [cytosol] | several | - | SLC18A1 or SLC18A2 | -
NRPPHRt4 LPAREN 2 RPAREN r | 2 Sodium [extracellular space] + Norepinephrine [extracellular space] <-> 2 Sodium [cytosol] + Norepinephrine [cytosol] | several | - | SLC6A3 or SLC6A2 | -
Norepinephrine uniport | Norepinephrine [extracellular space] <-> Norepinephrine [cytosol] | several | - | SLC22A2 or SLC22A3 or SLC22A2 | -